A KEGG organism pathway
Organism: Prochlorococcus marinus MIT 9215 (Prokaryotes > Bacteria > Cyanobacteriota > Prochlorococcus)
Projected from a reference pathway through KEGG orthologs, so not all of it need apply to this organism.

## Reaction sequence 1
(1) Acetyl-[acyl-carrier protein] + Malonyl-[acyl-carrier protein] => Acetoacetyl-[acp]. Acetyl-[acyl-carrier protein] + Malonyl-[acyl-carrier protein] <=> Acetoacetyl-[acp] + CO2 + Acyl-carrier protein (R04355, EC 2.3.1.179). Catalysed by 3-oxoacyl-[acyl-carrier-protein] synthase II: fabF (P9215_18831).
(2) Acetoacetyl-[acp] <=> (3R)-3-Hydroxybutanoyl-[acyl-carrier protein]. (3R)-3-Hydroxybutanoyl-[acyl-carrier protein] + NADP+ <=> Acetoacetyl-[acp] + NADPH + H+ (R04533, EC 1.1.1.100). Catalysed by 3-oxoacyl-[acyl-carrier protein] reductase: P9215_04181, fabG (P9215_05331).
(3) (3R)-3-Hydroxybutanoyl-[acyl-carrier protein] <=> But-2-enoyl-[acyl-carrier protein]. (3R)-3-Hydroxybutanoyl-[acyl-carrier protein] <=> But-2-enoyl-[acyl-carrier protein] + H2O (R04428, EC 4.2.1.59). Catalysed by 3-hydroxyacyl-[acyl-carrier-protein] dehydratase: fabZ (P9215_15651).
(4) But-2-enoyl-[acyl-carrier protein] <=> Butyryl-[acp]. Butyryl-[acp] + NAD+ <=> But-2-enoyl-[acyl-carrier protein] + NADH + H+ (R04429, EC 1.3.1.9). Catalysed by enoyl-[acyl-carrier protein] reductase I: fabI (P9215_03071). Alternatively: Butyryl-[acp] + NADP+ <=> But-2-enoyl-[acyl-carrier protein] + NADPH + H+ (R04430, EC 1.3.1.10). Catalysed by enoyl-[acyl-carrier protein] reductase I: fabI.
(5) Butyryl-[acp] + Malonyl-[acyl-carrier protein] => 3-Oxohexanoyl-[acp]. Butyryl-[acp] + Malonyl-[acyl-carrier protein] <=> 3-Oxohexanoyl-[acp] + CO2 + Acyl-carrier protein (R04952, EC 2.3.1.179). Catalysed by 3-oxoacyl-[acyl-carrier-protein] synthase II: fabF.
(6) 3-Oxohexanoyl-[acp] <=> (3R)-3-Hydroxyhexanoyl-[acyl-carrier protein]. (3R)-3-Hydroxyhexanoyl-[acyl-carrier protein] + NADP+ <=> 3-Oxohexanoyl-[acp] + NADPH + H+ (R04953, EC 1.1.1.100). Catalysed by 3-oxoacyl-[acyl-carrier protein] reductase: P9215_04181, fabG.
(7) (3R)-3-Hydroxyhexanoyl-[acyl-carrier protein] <=> trans-Hex-2-enoyl-[acp]. (3R)-3-Hydroxyhexanoyl-[acyl-carrier protein] <=> trans-Hex-2-enoyl-[acp] + H2O (R04954, EC 4.2.1.59). Catalysed by 3-hydroxyacyl-[acyl-carrier-protein] dehydratase: fabZ.
(8) trans-Hex-2-enoyl-[acp] <=> Hexanoyl-[acp]. Hexanoyl-[acp] + NAD+ <=> trans-Hex-2-enoyl-[acp] + NADH + H+ (R04955, EC 1.3.1.9). Catalysed by enoyl-[acyl-carrier protein] reductase I: fabI. Alternatively: Hexanoyl-[acp] + NADP+ <=> trans-Hex-2-enoyl-[acp] + NADPH + H+ (R04956, EC 1.3.1.10). Catalysed by enoyl-[acyl-carrier protein] reductase I: fabI.
(9) Hexanoyl-[acp] + Malonyl-[acyl-carrier protein] => 3-Oxooctanoyl-[acp]. Hexanoyl-[acp] + Malonyl-[acyl-carrier protein] <=> 3-Oxooctanoyl-[acp] + CO2 + Acyl-carrier protein (R04957, EC 2.3.1.179). Catalysed by 3-oxoacyl-[acyl-carrier-protein] synthase II: fabF.
(10) 3-Oxooctanoyl-[acp] <=> (3R)-3-Hydroxyoctanoyl-[acyl-carrier protein]. (3R)-3-Hydroxyoctanoyl-[acyl-carrier protein] + NADP+ <=> 3-Oxooctanoyl-[acp] + NADPH + H+ (R04536, EC 1.1.1.100). Catalysed by 3-oxoacyl-[acyl-carrier protein] reductase: P9215_04181, fabG.
(11) (3R)-3-Hydroxyoctanoyl-[acyl-carrier protein] <=> trans-Oct-2-enoyl-[acp]. (3R)-3-Hydroxyoctanoyl-[acyl-carrier protein] <=> trans-Oct-2-enoyl-[acp] + H2O (R04537, EC 4.2.1.59). Catalysed by 3-hydroxyacyl-[acyl-carrier-protein] dehydratase: fabZ.
(12) trans-Oct-2-enoyl-[acp] <=> Octanoyl-[acp]. Octanoyl-[acp] + NAD+ <=> trans-Oct-2-enoyl-[acp] + NADH + H+ (R04958, EC 1.3.1.9). Catalysed by enoyl-[acyl-carrier protein] reductase I: fabI. Alternatively: Octanoyl-[acp] + NADP+ <=> trans-Oct-2-enoyl-[acp] + NADPH + H+ (R04959, EC 1.3.1.10). Catalysed by enoyl-[acyl-carrier protein] reductase I: fabI.
(13) Octanoyl-[acp] + Malonyl-[acyl-carrier protein] => 3-Oxodecanoyl-[acp]. Octanoyl-[acp] + Malonyl-[acyl-carrier protein] <=> 3-Oxodecanoyl-[acp] + CO2 + Acyl-carrier protein (R04960, EC 2.3.1.179). Catalysed by 3-oxoacyl-[acyl-carrier-protein] synthase II: fabF.
(14) 3-Oxodecanoyl-[acp] <=> (3R)-3-Hydroxydecanoyl-[acyl-carrier protein]. (3R)-3-Hydroxydecanoyl-[acyl-carrier protein] + NADP+ <=> 3-Oxodecanoyl-[acp] + NADPH (R04534, EC 1.1.1.100). Catalysed by 3-oxoacyl-[acyl-carrier protein] reductase: P9215_04181, fabG.
(15) (3R)-3-Hydroxydecanoyl-[acyl-carrier protein] <=> trans-Dec-2-enoyl-[acp]. (3R)-3-Hydroxydecanoyl-[acyl-carrier protein] <=> trans-Dec-2-enoyl-[acp] + H2O (R04535, EC 4.2.1.59). Catalysed by 3-hydroxyacyl-[acyl-carrier-protein] dehydratase: fabZ.
(16) trans-Dec-2-enoyl-[acp] <=> Decanoyl-[acp]. Decanoyl-[acp] + NAD+ <=> trans-Dec-2-enoyl-[acp] + NADH + H+ (R04961, EC 1.3.1.9). Catalysed by enoyl-[acyl-carrier protein] reductase I: fabI. Alternatively: Decanoyl-[acp] + NADP+ <=> trans-Dec-2-enoyl-[acp] + NADPH + H+ (R04962, EC 1.3.1.10). Catalysed by enoyl-[acyl-carrier protein] reductase I: fabI.
(17) Decanoyl-[acp] + Malonyl-[acyl-carrier protein] => 3-Oxododecanoyl-[acp]. Decanoyl-[acp] + Malonyl-[acyl-carrier protein] <=> 3-Oxododecanoyl-[acp] + CO2 + Acyl-carrier protein (R04963, EC 2.3.1.179). Catalysed by 3-oxoacyl-[acyl-carrier-protein] synthase II: fabF.
(18) 3-Oxododecanoyl-[acp] <=> (3R)-3-Hydroxydodecanoyl-[acyl-carrier protein]. (3R)-3-Hydroxydodecanoyl-[acyl-carrier protein] + NADP+ <=> 3-Oxododecanoyl-[acp] + NADPH + H+ (R04964, EC 1.1.1.100). Catalysed by 3-oxoacyl-[acyl-carrier protein] reductase: P9215_04181, fabG.
(19) (3R)-3-Hydroxydodecanoyl-[acyl-carrier protein] <=> trans-Dodec-2-enoyl-[acp]. (3R)-3-Hydroxydodecanoyl-[acyl-carrier protein] <=> trans-Dodec-2-enoyl-[acp] + H2O (R04965, EC 4.2.1.59). Catalysed by 3-hydroxyacyl-[acyl-carrier-protein] dehydratase: fabZ.
(20) trans-Dodec-2-enoyl-[acp] <=> Dodecanoyl-[acyl-carrier protein]. Dodecanoyl-[acyl-carrier protein] + NAD+ <=> trans-Dodec-2-enoyl-[acp] + NADH + H+ (R04724, EC 1.3.1.9). Catalysed by enoyl-[acyl-carrier protein] reductase I: fabI. Alternatively: Dodecanoyl-[acyl-carrier protein] + NADP+ <=> trans-Dodec-2-enoyl-[acp] + NADPH + H+ (R04725, EC 1.3.1.10). Catalysed by enoyl-[acyl-carrier protein] reductase I: fabI.
(21) Dodecanoyl-[acyl-carrier protein] + Malonyl-[acyl-carrier protein] => 3-Oxotetradecanoyl-[acp]. Dodecanoyl-[acyl-carrier protein] + Malonyl-[acyl-carrier protein] <=> 3-Oxotetradecanoyl-[acp] + CO2 + Acyl-carrier protein (R04726, EC 2.3.1.179). Catalysed by 3-oxoacyl-[acyl-carrier-protein] synthase II: fabF.
(22) 3-Oxotetradecanoyl-[acp] <=> (3R)-3-Hydroxytetradecanoyl-[acyl-carrier protein]. (3R)-3-Hydroxytetradecanoyl-[acyl-carrier protein] + NADP+ <=> 3-Oxotetradecanoyl-[acp] + NADPH + H+ (R04566, EC 1.1.1.100). Catalysed by 3-oxoacyl-[acyl-carrier protein] reductase: P9215_04181, fabG.
(23) (3R)-3-Hydroxytetradecanoyl-[acyl-carrier protein] <=> trans-Tetradec-2-enoyl-[acp]. (3R)-3-Hydroxytetradecanoyl-[acyl-carrier protein] <=> trans-Tetradec-2-enoyl-[acp] + H2O (R04568, EC 4.2.1.59). Catalysed by 3-hydroxyacyl-[acyl-carrier-protein] dehydratase: fabZ.
(24) trans-Tetradec-2-enoyl-[acp] <=> Tetradecanoyl-[acp]. Tetradecanoyl-[acp] + NAD+ <=> trans-Tetradec-2-enoyl-[acp] + NADH + H+ (R04966, EC 1.3.1.9). Catalysed by enoyl-[acyl-carrier protein] reductase I: fabI. Alternatively: Tetradecanoyl-[acp] + NADP+ <=> trans-Tetradec-2-enoyl-[acp] + NADPH + H+ (R04967, EC 1.3.1.10). Catalysed by enoyl-[acyl-carrier protein] reductase I: fabI.
(25) Tetradecanoyl-[acp] + Malonyl-[acyl-carrier protein] => 3-Oxohexadecanoyl-[acp]. Tetradecanoyl-[acp] + Malonyl-[acyl-carrier protein] <=> 3-Oxohexadecanoyl-[acp] + CO2 + Acyl-carrier protein (R04968, EC 2.3.1.179). Catalysed by 3-oxoacyl-[acyl-carrier-protein] synthase II: fabF.
(26) 3-Oxohexadecanoyl-[acp] <=> (3R)-3-Hydroxypalmitoyl-[acyl-carrier protein]. (3R)-3-Hydroxypalmitoyl-[acyl-carrier protein] + NADP+ <=> 3-Oxohexadecanoyl-[acp] + NADPH + H+ (R04543, EC 1.1.1.100). Catalysed by 3-oxoacyl-[acyl-carrier protein] reductase: P9215_04181, fabG.
(27) (3R)-3-Hydroxypalmitoyl-[acyl-carrier protein] <=> trans-Hexadec-2-enoyl-[acp]. (3R)-3-Hydroxypalmitoyl-[acyl-carrier protein] <=> trans-Hexadec-2-enoyl-[acp] + H2O (R04544, EC 4.2.1.59). Catalysed by 3-hydroxyacyl-[acyl-carrier-protein] dehydratase: fabZ.
(28) trans-Hexadec-2-enoyl-[acp] <=> Hexadecanoyl-[acp]. Hexadecanoyl-[acp] + NAD+ <=> trans-Hexadec-2-enoyl-[acp] + NADH + H+ (R04969, EC 1.3.1.9). Catalysed by enoyl-[acyl-carrier protein] reductase I: fabI. Alternatively: Hexadecanoyl-[acp] + NADP+ <=> trans-Hexadec-2-enoyl-[acp] + NADPH + H+ (R04970, EC 1.3.1.10). Catalysed by enoyl-[acyl-carrier protein] reductase I: fabI.

## Reaction sequence 2 (genes listed for only part of it)
(1) Acetyl-CoA <=> Malonyl-CoA. ATP + Acetyl-CoA + HCO3- <=> ADP + Orthophosphate + Malonyl-CoA (R00742, EC 6.4.1.2). Catalysed by acetyl-CoA carboxylase, biotin carboxylase subunit: accC (P9215_00721); acetyl-CoA carboxylase carboxyl transferase subunit alpha: accA (P9215_06151); acetyl-CoA carboxylase carboxyl transferase subunit beta: accD (P9215_08791); acetyl-CoA carboxylase biotin carboxyl carrier protein: accB (P9215_00261).
(2) Malonyl-CoA => Malonyl-[acyl-carrier protein]. Malonyl-CoA + Acyl-carrier protein <=> CoA + Malonyl-[acyl-carrier protein] (R01626, EC 2.3.1.39). Catalysed by [acyl-carrier-protein] S-malonyltransferase: fabD (P9215_01541).
(3) From the substrate of step 1: Acetyl-CoA => Acetyl-[acyl-carrier protein]. Reaction R01624. No gene is listed for this step.
(4) Acetyl-[acyl-carrier protein] + Malonyl-[acyl-carrier protein] => Acetoacetyl-[acp]. Reaction R04355 (fabF), as in step 1 of reaction sequence 1.
* Alternative to steps 3-4: Acetyl-CoA + Malonyl-[acyl-carrier protein] => Acetoacetyl-[acp]. Acetyl-CoA + Malonyl-[acyl-carrier protein] <=> Acetoacetyl-[acp] + CoA + CO2 (R10707, EC 2.3.1.180). Catalysed by 3-oxoacyl-[acyl-carrier-protein] synthase III: fabH (P9215_01531).

## Further reactions
* Hexadecanoic acid => Palmitoyl-CoA. ATP + Hexadecanoic acid + CoA <=> AMP + Palmitoyl-CoA + Diphosphate (R01280, EC 6.2.1.3). Catalysed by long-chain-fatty-acid---CoA ligase: fadD (P9215_04791).
* Acyl-[acyl-carrier protein] + Malonyl-[acyl-carrier protein] => 3-Oxoacyl-[acyl-carrier protein]. Acyl-[acyl-carrier protein] + Malonyl-[acyl-carrier protein] <=> 3-Oxoacyl-[acyl-carrier protein] + CO2 + Acyl-carrier protein (R02768, EC 2.3.1.179). Catalysed by 3-oxoacyl-[acyl-carrier-protein] synthase II: fabF.
* 3-Oxoacyl-[acyl-carrier protein] <=> (3R)-3-Hydroxyacyl-[acyl-carrier protein]. (3R)-3-Hydroxyacyl-[acyl-carrier protein] + NADP+ <=> 3-Oxoacyl-[acyl-carrier protein] + NADPH + H+ (R02767, EC 1.1.1.100). Catalysed by 3-oxoacyl-[acyl-carrier protein] reductase: P9215_04181, fabG.
* (3R)-3-Hydroxyacyl-[acyl-carrier protein] <=> trans-2,3-Dehydroacyl-[acyl-carrier protein]. (3R)-3-Hydroxyacyl-[acyl-carrier protein] <=> trans-2,3-Dehydroacyl-[acyl-carrier protein] + H2O (R10208, EC 4.2.1.59). Catalysed by 3-hydroxyacyl-[acyl-carrier-protein] dehydratase: fabZ.
* trans-2,3-Dehydroacyl-[acyl-carrier protein] <=> Acyl-[acyl-carrier protein]. Acyl-[acyl-carrier protein] + NAD+ <=> trans-2,3-Dehydroacyl-[acyl-carrier protein] + NADH + H+ (R01403, EC 1.3.1.9). Catalysed by enoyl-[acyl-carrier protein] reductase I: fabI.
* trans-2,3-Dehydroacyl-[acyl-carrier protein] <=> Acyl-[acyl-carrier protein]. Acyl-[acyl-carrier protein] + NADP+ <=> trans-2,3-Dehydroacyl-[acyl-carrier protein] + NADPH + H+ (R01404, EC 1.3.1.10). Catalysed by enoyl-[acyl-carrier protein] reductase I: fabI.
* Hexadecanoyl-[acp] + Malonyl-[acyl-carrier protein] => 3-Oxostearoyl-[acp]. Hexadecanoyl-[acp] + Malonyl-[acyl-carrier protein] <=> 3-Oxostearoyl-[acp] + Acyl-carrier protein + CO2 (R07762, EC 2.3.1.179). Catalysed by 3-oxoacyl-[acyl-carrier-protein] synthase II: fabF.
* 3-Oxostearoyl-[acp] <=> (3R)-3-Hydroxyoctadecanoyl-[acyl-carrier protein]. 3-Oxostearoyl-[acp] + NADPH + H+ <=> (3R)-3-Hydroxyoctadecanoyl-[acyl-carrier protein] + NADP+ (R07763, EC 1.1.1.100). Catalysed by 3-oxoacyl-[acyl-carrier protein] reductase: P9215_04181, fabG.
* (3R)-3-Hydroxyoctadecanoyl-[acyl-carrier protein] <=> (2E)-Octadecenoyl-[acp]. (3R)-3-Hydroxyoctadecanoyl-[acyl-carrier protein] <=> (2E)-Octadecenoyl-[acp] + H2O (R07764, EC 2.3.1.-, 4.2.1.-). Catalysed by 3-hydroxyacyl-[acyl-carrier-protein] dehydratase: fabZ.
* (2E)-Octadecenoyl-[acp] <=> Octadecanoyl-[acyl-carrier protein]. (2E)-Octadecenoyl-[acp] + NADH + H+ <=> Octadecanoyl-[acyl-carrier protein] + NAD+ (R07765, EC 1.3.1.9). Catalysed by enoyl-[acyl-carrier protein] reductase I: fabI.
* Long-chain fatty acid => Long-chain acyl-CoA. ATP + Long-chain fatty acid + CoA <=> AMP + Diphosphate + Long-chain acyl-CoA (R00390, EC 6.2.1.3). Catalysed by long-chain-fatty-acid---CoA ligase: fadD.

## Other genes on the map
* acpP (P9215_18821): acyl carrier protein (ACP) [K02078]

## Compounds on the reference map, across all species
Acetyl-CoA; Malonyl-CoA; Palmitoyl-CoA; Acyl-[acyl-carrier protein]; Acyl-carrier protein; Hexadecanoic acid; Malonate; Long-chain fatty acid; 3-Oxoacyl-[acyl-carrier protein]; trans-2,3-Dehydroacyl-[acyl-carrier protein]; (9Z)-Octadecenoic acid; Oleoyl-[acyl-carrier protein]; Malonyl-[acyl-carrier protein]; (3R)-3-Hydroxyacyl-[acyl-carrier protein]; Octadecanoic acid; Decanoic acid; Dodecanoic acid; Long-chain acyl-CoA; Acetyl-[acyl-carrier protein]; Octadecanoyl-[acyl-carrier protein]; cis-Dec-3-enoyl-[acp]; But-2-enoyl-[acyl-carrier protein]; (3R)-3-Hydroxybutanoyl-[acyl-carrier protein]; (3R)-3-Hydroxydecanoyl-[acyl-carrier protein]; (3R)-3-Hydroxyoctanoyl-[acyl-carrier protein]; (3R)-3-Hydroxypalmitoyl-[acyl-carrier protein]; (3R)-3-Hydroxytetradecanoyl-[acyl-carrier protein]; Dodecanoyl-[acyl-carrier protein]; Acetoacetyl-[acp]; Butyryl-[acp]; 3-Oxohexanoyl-[acp]; (3R)-3-Hydroxyhexanoyl-[acyl-carrier protein]; trans-Hex-2-enoyl-[acp]; Hexanoyl-[acp]; 3-Oxooctanoyl-[acp]; trans-Oct-2-enoyl-[acp]; Octanoyl-[acp]; 3-Oxodecanoyl-[acp]; trans-Dec-2-enoyl-[acp]; Decanoyl-[acp]; 3-Oxododecanoyl-[acp]; (3R)-3-Hydroxydodecanoyl-[acyl-carrier protein]; trans-Dodec-2-enoyl-[acp]; 3-Oxotetradecanoyl-[acp]; trans-Tetradec-2-enoyl-[acp]; Tetradecanoyl-[acp]; 3-Oxohexadecanoyl-[acp]; trans-Hexadec-2-enoyl-[acp]; Hexadecanoyl-[acp]; Octanoic acid; Tetradecanoic acid; (9Z)-Hexadecenoic acid; 3-Oxostearoyl-[acp]; (3R)-3-Hydroxyoctadecanoyl-[acyl-carrier protein]; (2E)-Octadecenoyl-[acp]; Hexadecenoyl-[acyl-carrier protein]; Long-chain acyl-[acyl-carrier protein]; n-7 Unsaturated acyl-[acyl-carrier protein]

The pathway described above: Fatty acid biosynthesis - Prochlorococcus marinus MIT 9215
KEGG pathway pmh00061
Class: Metabolism > Lipid metabolism

## Modules complete in this genome
* beta-Oxidation, acyl-CoA synthesis (M00086)
* Fatty acid biosynthesis, initiation (M00082)
* Fatty acid biosynthesis, elongation (M00083)

## Related pathways
* Citrate cycle (TCA cycle); Fatty acid degradation; beta-Alanine metabolism; Glycerolipid metabolism; Glycerophospholipid metabolism; Pyruvate metabolism; Lipoic acid metabolism
